One subsystem of AGORA2 Veillonellaceae nov ERR2221308, a genome-scale metabolic model of Veillonellaceae nov ERR2221308, version 2.01: 17 reactions and 19 genes.

- 5-Deoxyadenosine + H2O → 5-deoxyribose + Adenine in the cytosol. 5-deoxyadenosine nuclosidase, no gene assigned.
- N(2)-acetyl-L-ornithine + 2-Oxoglutarate ⇌ 2-acetamido-5-oxopentanoate + L-glutamate in the cytosol. acetylornithine transaminase (EC 2.6.1.11), encoded by ERR2221308.contigs.RAST.CDS.357 or ERR2221308.contigs.RAST.CDS.1184 or ERR2221308.contigs.RAST.CDS.1618. MetaNetX MNXR30610.
- ATP + L-glutamate → ADP + L-Glutamate 5-phosphate in the cytosol. glutamate 5-kinase (EC 2.7.2.11), encoded by ERR2221308.contigs.RAST.CDS.2116 or ERR2221308.contigs.RAST.CDS.717. MetaNetX MNXR32778.
- L-Glutamate 5-phosphate + H+ + NADPH ⇌ L-Glutamate 5-semialdehyde + NADP+ + phosphate in the cytosol. Glutamate-5-semialdehyde dehydrogenase, reversible (EC 1.2.1.41), encoded by ERR2221308.contigs.RAST.CDS.718. MetaNetX MNXR2454.
- N(2)-acetyl-L-ornithine + L-glutamate ⇌ N-acetyl-L-glutamate(2-) + Ornithine in the cytosol. ornithine transacetylase (EC 2.3.1.35), encoded by ERR2221308.contigs.RAST.CDS.355. MetaNetX MNXR32051.
- N-acetyl-L-glutamate(2-) + ATP → N-acetyl-L-gamma-glutamyl phosphate(3-) + ADP in the cytosol. acetylglutamate kinase (EC 2.7.2.8), encoded by ERR2221308.contigs.RAST.CDS.356. MetaNetX MNXR382.
- S-Adenosyl-L-methionine + H+ → S-Adenosylmethioninamine + CO2 in the cytosol. Adenosylmethionine Decarboxylase (EC 4.1.1.50), encoded by ERR2221308.contigs.RAST.CDS.596 or ERR2221308.contigs.RAST.CDS.63. Rhea 15984; KEGG R00178; MetaNetX MNXR95455.
- 4-Guanidinobutanamide + H2O → 4-Guanidinobutanoate + Ammonium in the cytosol. amidase (EC 3.5.1.4), encoded by ERR2221308.contigs.RAST.CDS.448. MetaNetX MNXR81677.
- H2O + 2-Phenylacetamide → Ammonium + phenylacetate in the cytosol. amidase (EC 3.5.1.4), encoded by ERR2221308.contigs.RAST.CDS.448. MetaNetX MNXR81678.
- Acetamide + H2O → Acetate + Ammonium in the cytosol. amidase (EC 3.5.1.4), encoded by ERR2221308.contigs.RAST.CDS.448. MetaNetX MNXR81680.
- Acrylamide + H2O → acrylate + Ammonium in the cytosol. amidase (EC 3.5.1.4), encoded by ERR2221308.contigs.RAST.CDS.448. MetaNetX MNXR81681.
- L-arginine + H+ → agmatinium(2+) + CO2 in the cytosol. arginine decarboxylase (EC 4.1.1.19), encoded by ERR2221308.contigs.RAST.CDS.2243 or ERR2221308.contigs.RAST.CDS.2245. MetaNetX MNXR778.
- 2-Oxoglutarate + erythro-4-hydroxy-L-glutamate(1-) → 4-hydroxy-2-oxoglutarate(2-) + L-glutamate in the cytosol. L-Erythro-4-Hydroxyglutamate:2-Oxoglutarate Aminotransferase (EC 2.6.1.1), encoded by ERR2221308.contigs.RAST.CDS.1530 or ERR2221308.contigs.RAST.CDS.593 or ERR2221308.contigs.RAST.CDS.45. MetaNetX MNXR33771.
- 5-Methylthioadenosine + phosphate → 5-Methylthio-5-deoxy-D-ribose 1-phosphate + Adenine in the cytosol. 5-Methylthioadenosine Phosphorylase (EC 2.4.2.28), encoded by ERR2221308.contigs.RAST.CDS.1910. Rhea 11855; KEGG R01402; MetaNetX MNXR101745.
- 5-Methylthio-5-deoxy-D-ribose 1-phosphate ⇌ 5-Methylthio-5-deoxy-D-ribulose 1-phosphate in the cytosol. 5-Methylthioribose-1-Phosphate Isomerase (EC 5.3.1.23), encoded by ERR2221308.contigs.RAST.CDS.1909. Rhea 19992; KEGG R04420; MetaNetX MNXR101759.
- NADP+ + L-proline ⇌ 1-Pyrroline-5-carboxylate + 2 H+ + NADPH in the cytosol. L-ProlineNADP+ 5-oxidoreductase (EC 1.5.1.2), encoded by ERR2221308.contigs.RAST.CDS.1890. MetaNetX MNXR7299.
- NAD+ + L-proline → 1-Pyrroline-5-carboxylate + 2 H+ + NADH in the cytosol. L-ProlineNAD+ 5-Oxidoreductase (EC 1.5.1.2, 1.5.99.8), encoded by ERR2221308.contigs.RAST.CDS.1890. Rhea 14108; KEGG R01248; MetaNetX MNXR102303.

Genes: ERR2221308.contigs.RAST.CDS.356, ERR2221308.contigs.RAST.CDS.357, ERR2221308.contigs.RAST.CDS.1184, ERR2221308.contigs.RAST.CDS.1618, ERR2221308.contigs.RAST.CDS.596, ERR2221308.contigs.RAST.CDS.63, ERR2221308.contigs.RAST.CDS.448, ERR2221308.contigs.RAST.CDS.2243, ERR2221308.contigs.RAST.CDS.2245, ERR2221308.contigs.RAST.CDS.1530, ERR2221308.contigs.RAST.CDS.593, ERR2221308.contigs.RAST.CDS.45, ERR2221308.contigs.RAST.CDS.718, ERR2221308.contigs.RAST.CDS.2116, ERR2221308.contigs.RAST.CDS.717, ERR2221308.contigs.RAST.CDS.1910, ERR2221308.contigs.RAST.CDS.1909, ERR2221308.contigs.RAST.CDS.355, ERR2221308.contigs.RAST.CDS.1890

Subsystem: Arginine and proline metabolism